Lightreactions in an organism or community that the file does not name (part 1 of 45)
Subsystem of Model Exported from COBRA Toolbox (emilpaulitz/PCM), a genome-scale metabolic model of an organism or community that the file does not name. It holds 1506 reactions and 120 genes.

1. ATPase (ATPase_h_EXP_1), EC 3.6.3.14
   Adenosine 5-diphosphate [chloroplast] + Orthophosphate [chloroplast] + 4 H+, proton [thylakoidLumen] + 0.00481268 prot_G01572 [chloroplast] + 0.0186702 prot_G01691 [chloroplast] + 0.0328775 prot_G01702 [chloroplast] + 0.0162728 prot_G01722 [chloroplast] + 0.0149979 prot_P56759 [chloroplast] + 0.00568091 prot_P56760 [chloroplast] -> H2O, water [chloroplast] + Adenosine 5-triphosphate [chloroplast] + 3 H+, proton [chloroplast]
   Genes: ATIshikawa_CG10260 and ATIshikawa_CG10270 and ATIshikawa_CG11000 and ATIshikawa_CG11100 and AtCg00130 and AtCg00140

2. ATPase (reversible) (ATPase_h_REV_EXP_1), EC 3.6.3.14
   H2O, water [chloroplast] + Adenosine 5-triphosphate [chloroplast] + 3 H+, proton [chloroplast] + 0.00481268 prot_G01572 [chloroplast] + 0.0186702 prot_G01691 [chloroplast] + 0.0328775 prot_G01702 [chloroplast] + 0.0162728 prot_G01722 [chloroplast] + 0.0149979 prot_P56759 [chloroplast] + 0.00568091 prot_P56760 [chloroplast] -> Adenosine 5-diphosphate [chloroplast] + Orthophosphate [chloroplast] + 4 H+, proton [thylakoidLumen]
   Genes: ATIshikawa_CG10260 and ATIshikawa_CG10270 and ATIshikawa_CG11000 and ATIshikawa_CG11100 and AtCg00130 and AtCg00140

3. ATPase (ATPase_h_EXP_10), EC 3.6.3.14
   Adenosine 5-diphosphate [chloroplast] + Orthophosphate [chloroplast] + 4 H+, proton [thylakoidLumen] + 0.00481268 prot_G01572 [chloroplast] + 0.0162728 prot_G01622 [chloroplast] + 0.0328775 prot_G01654 [chloroplast] + 0.032 prot_G01709 [chloroplast] + 0.0149979 prot_P56759 [chloroplast] + 0.00568091 prot_P56760 [chloroplast] -> H2O, water [chloroplast] + Adenosine 5-triphosphate [chloroplast] + 3 H+, proton [chloroplast]
   Genes: ATIshikawa_CG10150 and ATIshikawa_CG10160 and ATIshikawa_CG11100 and ATIshikawa_CG11110 and AtCg00130 and AtCg00140

4. ATPase (reversible) (ATPase_h_REV_EXP_10), EC 3.6.3.14
   H2O, water [chloroplast] + Adenosine 5-triphosphate [chloroplast] + 3 H+, proton [chloroplast] + 0.00481268 prot_G01572 [chloroplast] + 0.0162728 prot_G01622 [chloroplast] + 0.0328775 prot_G01654 [chloroplast] + 0.032 prot_G01709 [chloroplast] + 0.0149979 prot_P56759 [chloroplast] + 0.00568091 prot_P56760 [chloroplast] -> Adenosine 5-diphosphate [chloroplast] + Orthophosphate [chloroplast] + 4 H+, proton [thylakoidLumen]
   Genes: ATIshikawa_CG10150 and ATIshikawa_CG10160 and ATIshikawa_CG11100 and ATIshikawa_CG11110 and AtCg00130 and AtCg00140

5. ATPase (ATPase_h_EXP_100), EC 3.6.3.14
   Adenosine 5-diphosphate [chloroplast] + Orthophosphate [chloroplast] + 4 H+, proton [thylakoidLumen] + 0.032 prot_G01543 [chloroplast] + 0.0328775 prot_G01641 [chloroplast] + 0.00481268 prot_G01660 [chloroplast] + 0.0162728 prot_G01722 [chloroplast] + 0.0149979 prot_P56759 [chloroplast] + 0.00568091 prot_P56760 [chloroplast] -> H2O, water [chloroplast] + Adenosine 5-triphosphate [chloroplast] + 3 H+, proton [chloroplast]
   Genes: ATIshikawa_CG10020 and ATIshikawa_CG10270 and ATIshikawa_CG10870 and ATIshikawa_CG10880 and AtCg00130 and AtCg00140

6. ATPase (reversible) (ATPase_h_REV_EXP_100), EC 3.6.3.14
   H2O, water [chloroplast] + Adenosine 5-triphosphate [chloroplast] + 3 H+, proton [chloroplast] + 0.032 prot_G01543 [chloroplast] + 0.0328775 prot_G01641 [chloroplast] + 0.00481268 prot_G01660 [chloroplast] + 0.0162728 prot_G01722 [chloroplast] + 0.0149979 prot_P56759 [chloroplast] + 0.00568091 prot_P56760 [chloroplast] -> Adenosine 5-diphosphate [chloroplast] + Orthophosphate [chloroplast] + 4 H+, proton [thylakoidLumen]
   Genes: ATIshikawa_CG10020 and ATIshikawa_CG10270 and ATIshikawa_CG10870 and ATIshikawa_CG10880 and AtCg00130 and AtCg00140

7. ATPase (ATPase_h_EXP_101), EC 3.6.3.14
   Adenosine 5-diphosphate [chloroplast] + Orthophosphate [chloroplast] + 4 H+, proton [thylakoidLumen] + 0.0162728 prot_G01580 [chloroplast] + 0.00481268 prot_G01617 [chloroplast] + 0.0328775 prot_G01641 [chloroplast] + 0.0186702 prot_G01691 [chloroplast] + 0.0149979 prot_P56759 [chloroplast] + 0.00568091 prot_P56760 [chloroplast] -> H2O, water [chloroplast] + Adenosine 5-triphosphate [chloroplast] + 3 H+, proton [chloroplast]
   Genes: ATIshikawa_CG10020 and ATIshikawa_CG10030 and ATIshikawa_CG10990 and ATIshikawa_CG11000 and AtCg00130 and AtCg00140

8. ATPase (reversible) (ATPase_h_REV_EXP_101), EC 3.6.3.14
   H2O, water [chloroplast] + Adenosine 5-triphosphate [chloroplast] + 3 H+, proton [chloroplast] + 0.0162728 prot_G01580 [chloroplast] + 0.00481268 prot_G01617 [chloroplast] + 0.0328775 prot_G01641 [chloroplast] + 0.0186702 prot_G01691 [chloroplast] + 0.0149979 prot_P56759 [chloroplast] + 0.00568091 prot_P56760 [chloroplast] -> Adenosine 5-diphosphate [chloroplast] + Orthophosphate [chloroplast] + 4 H+, proton [thylakoidLumen]
   Genes: ATIshikawa_CG10020 and ATIshikawa_CG10030 and ATIshikawa_CG10990 and ATIshikawa_CG11000 and AtCg00130 and AtCg00140

9. ATPase (ATPase_h_EXP_102), EC 3.6.3.14
   Adenosine 5-diphosphate [chloroplast] + Orthophosphate [chloroplast] + 4 H+, proton [thylakoidLumen] + 0.00481268 prot_G01617 [chloroplast] + 0.0162728 prot_G01622 [chloroplast] + 0.0328775 prot_G01654 [chloroplast] + 0.032 prot_G01657 [chloroplast] + 0.0149979 prot_P56759 [chloroplast] + 0.00568091 prot_P56760 [chloroplast] -> H2O, water [chloroplast] + Adenosine 5-triphosphate [chloroplast] + 3 H+, proton [chloroplast]
   Genes: ATIshikawa_CG10150 and ATIshikawa_CG10160 and ATIshikawa_CG10730 and ATIshikawa_CG10990 and AtCg00130 and AtCg00140

10. ATPase (reversible) (ATPase_h_REV_EXP_102), EC 3.6.3.14
   H2O, water [chloroplast] + Adenosine 5-triphosphate [chloroplast] + 3 H+, proton [chloroplast] + 0.00481268 prot_G01617 [chloroplast] + 0.0162728 prot_G01622 [chloroplast] + 0.0328775 prot_G01654 [chloroplast] + 0.032 prot_G01657 [chloroplast] + 0.0149979 prot_P56759 [chloroplast] + 0.00568091 prot_P56760 [chloroplast] -> Adenosine 5-diphosphate [chloroplast] + Orthophosphate [chloroplast] + 4 H+, proton [thylakoidLumen]
   Genes: ATIshikawa_CG10150 and ATIshikawa_CG10160 and ATIshikawa_CG10730 and ATIshikawa_CG10990 and AtCg00130 and AtCg00140

11. ATPase (ATPase_h_EXP_103), EC 3.6.3.14
   Adenosine 5-diphosphate [chloroplast] + Orthophosphate [chloroplast] + 4 H+, proton [thylakoidLumen] + 0.00481268 prot_G01568 [chloroplast] + 0.0162728 prot_G01622 [chloroplast] + 0.0328775 prot_G01654 [chloroplast] + 0.0186702 prot_G01691 [chloroplast] + 0.0149979 prot_P56759 [chloroplast] + 0.00568091 prot_P56760 [chloroplast] -> H2O, water [chloroplast] + Adenosine 5-triphosphate [chloroplast] + 3 H+, proton [chloroplast]
   Genes: ATIshikawa_CG10150 and ATIshikawa_CG10160 and ATIshikawa_CG10720 and ATIshikawa_CG11000 and AtCg00130 and AtCg00140

12. ATPase (reversible) (ATPase_h_REV_EXP_103), EC 3.6.3.14
   H2O, water [chloroplast] + Adenosine 5-triphosphate [chloroplast] + 3 H+, proton [chloroplast] + 0.00481268 prot_G01568 [chloroplast] + 0.0162728 prot_G01622 [chloroplast] + 0.0328775 prot_G01654 [chloroplast] + 0.0186702 prot_G01691 [chloroplast] + 0.0149979 prot_P56759 [chloroplast] + 0.00568091 prot_P56760 [chloroplast] -> Adenosine 5-diphosphate [chloroplast] + Orthophosphate [chloroplast] + 4 H+, proton [thylakoidLumen]
   Genes: ATIshikawa_CG10150 and ATIshikawa_CG10160 and ATIshikawa_CG10720 and ATIshikawa_CG11000 and AtCg00130 and AtCg00140

13. ATPase (ATPase_h_EXP_104), EC 3.6.3.14
   Adenosine 5-diphosphate [chloroplast] + Orthophosphate [chloroplast] + 4 H+, proton [thylakoidLumen] + 0.032 prot_G01543 [chloroplast] + 0.00481268 prot_G01572 [chloroplast] + 0.0162728 prot_G01580 [chloroplast] + 0.0328775 prot_G01641 [chloroplast] + 0.0149979 prot_P56759 [chloroplast] + 0.00568091 prot_P56760 [chloroplast] -> H2O, water [chloroplast] + Adenosine 5-triphosphate [chloroplast] + 3 H+, proton [chloroplast]
   Genes: ATIshikawa_CG10020 and ATIshikawa_CG10030 and ATIshikawa_CG10880 and ATIshikawa_CG11100 and AtCg00130 and AtCg00140

14. ATPase (reversible) (ATPase_h_REV_EXP_104), EC 3.6.3.14
   H2O, water [chloroplast] + Adenosine 5-triphosphate [chloroplast] + 3 H+, proton [chloroplast] + 0.032 prot_G01543 [chloroplast] + 0.00481268 prot_G01572 [chloroplast] + 0.0162728 prot_G01580 [chloroplast] + 0.0328775 prot_G01641 [chloroplast] + 0.0149979 prot_P56759 [chloroplast] + 0.00568091 prot_P56760 [chloroplast] -> Adenosine 5-diphosphate [chloroplast] + Orthophosphate [chloroplast] + 4 H+, proton [thylakoidLumen]
   Genes: ATIshikawa_CG10020 and ATIshikawa_CG10030 and ATIshikawa_CG10880 and ATIshikawa_CG11100 and AtCg00130 and AtCg00140

15. ATPase (ATPase_h_EXP_105), EC 3.6.3.14
   Adenosine 5-diphosphate [chloroplast] + Orthophosphate [chloroplast] + 4 H+, proton [thylakoidLumen] + 0.0162728 prot_G01580 [chloroplast] + 0.0328775 prot_G01641 [chloroplast] + 0.00481268 prot_G01660 [chloroplast] + 0.032 prot_G01709 [chloroplast] + 0.0149979 prot_P56759 [chloroplast] + 0.00568091 prot_P56760 [chloroplast] -> H2O, water [chloroplast] + Adenosine 5-triphosphate [chloroplast] + 3 H+, proton [chloroplast]
   Genes: ATIshikawa_CG10020 and ATIshikawa_CG10030 and ATIshikawa_CG10870 and ATIshikawa_CG11110 and AtCg00130 and AtCg00140

16. ATPase (reversible) (ATPase_h_REV_EXP_105), EC 3.6.3.14
   H2O, water [chloroplast] + Adenosine 5-triphosphate [chloroplast] + 3 H+, proton [chloroplast] + 0.0162728 prot_G01580 [chloroplast] + 0.0328775 prot_G01641 [chloroplast] + 0.00481268 prot_G01660 [chloroplast] + 0.032 prot_G01709 [chloroplast] + 0.0149979 prot_P56759 [chloroplast] + 0.00568091 prot_P56760 [chloroplast] -> Adenosine 5-diphosphate [chloroplast] + Orthophosphate [chloroplast] + 4 H+, proton [thylakoidLumen]
   Genes: ATIshikawa_CG10020 and ATIshikawa_CG10030 and ATIshikawa_CG10870 and ATIshikawa_CG11110 and AtCg00130 and AtCg00140

17. ATPase (ATPase_h_EXP_106), EC 3.6.3.14
   Adenosine 5-diphosphate [chloroplast] + Orthophosphate [chloroplast] + 4 H+, proton [thylakoidLumen] + 0.0162728 prot_G01622 [chloroplast] + 0.032 prot_G01657 [chloroplast] + 0.00481268 prot_G01660 [chloroplast] + 0.0328775 prot_G01702 [chloroplast] + 0.0149979 prot_P56759 [chloroplast] + 0.00568091 prot_P56760 [chloroplast] -> H2O, water [chloroplast] + Adenosine 5-triphosphate [chloroplast] + 3 H+, proton [chloroplast]
   Genes: ATIshikawa_CG10160 and ATIshikawa_CG10260 and ATIshikawa_CG10730 and ATIshikawa_CG10870 and AtCg00130 and AtCg00140

18. ATPase (reversible) (ATPase_h_REV_EXP_106), EC 3.6.3.14
   H2O, water [chloroplast] + Adenosine 5-triphosphate [chloroplast] + 3 H+, proton [chloroplast] + 0.0162728 prot_G01622 [chloroplast] + 0.032 prot_G01657 [chloroplast] + 0.00481268 prot_G01660 [chloroplast] + 0.0328775 prot_G01702 [chloroplast] + 0.0149979 prot_P56759 [chloroplast] + 0.00568091 prot_P56760 [chloroplast] -> Adenosine 5-diphosphate [chloroplast] + Orthophosphate [chloroplast] + 4 H+, proton [thylakoidLumen]
   Genes: ATIshikawa_CG10160 and ATIshikawa_CG10260 and ATIshikawa_CG10730 and ATIshikawa_CG10870 and AtCg00130 and AtCg00140

19. ATPase (ATPase_h_EXP_107), EC 3.6.3.14
   Adenosine 5-diphosphate [chloroplast] + Orthophosphate [chloroplast] + 4 H+, proton [thylakoidLumen] + 0.032 prot_G01543 [chloroplast] + 0.00481268 prot_G01568 [chloroplast] + 0.0162728 prot_G01622 [chloroplast] + 0.0328775 prot_G01702 [chloroplast] + 0.0149979 prot_P56759 [chloroplast] + 0.00568091 prot_P56760 [chloroplast] -> H2O, water [chloroplast] + Adenosine 5-triphosphate [chloroplast] + 3 H+, proton [chloroplast]
   Genes: ATIshikawa_CG10160 and ATIshikawa_CG10260 and ATIshikawa_CG10720 and ATIshikawa_CG10880 and AtCg00130 and AtCg00140

20. ATPase (reversible) (ATPase_h_REV_EXP_107), EC 3.6.3.14
   H2O, water [chloroplast] + Adenosine 5-triphosphate [chloroplast] + 3 H+, proton [chloroplast] + 0.032 prot_G01543 [chloroplast] + 0.00481268 prot_G01568 [chloroplast] + 0.0162728 prot_G01622 [chloroplast] + 0.0328775 prot_G01702 [chloroplast] + 0.0149979 prot_P56759 [chloroplast] + 0.00568091 prot_P56760 [chloroplast] -> Adenosine 5-diphosphate [chloroplast] + Orthophosphate [chloroplast] + 4 H+, proton [thylakoidLumen]
   Genes: ATIshikawa_CG10160 and ATIshikawa_CG10260 and ATIshikawa_CG10720 and ATIshikawa_CG10880 and AtCg00130 and AtCg00140

21. ATPase (ATPase_h_EXP_108), EC 3.6.3.14
   Adenosine 5-diphosphate [chloroplast] + Orthophosphate [chloroplast] + 4 H+, proton [thylakoidLumen] + 0.0328775 prot_G01654 [chloroplast] + 0.032 prot_G01657 [chloroplast] + 0.00481268 prot_G01660 [chloroplast] + 0.0162728 prot_G01722 [chloroplast] + 0.0149979 prot_P56759 [chloroplast] + 0.00568091 prot_P56760 [chloroplast] -> H2O, water [chloroplast] + Adenosine 5-triphosphate [chloroplast] + 3 H+, proton [chloroplast]
   Genes: ATIshikawa_CG10150 and ATIshikawa_CG10270 and ATIshikawa_CG10730 and ATIshikawa_CG10870 and AtCg00130 and AtCg00140

22. ATPase (reversible) (ATPase_h_REV_EXP_108), EC 3.6.3.14
   H2O, water [chloroplast] + Adenosine 5-triphosphate [chloroplast] + 3 H+, proton [chloroplast] + 0.0328775 prot_G01654 [chloroplast] + 0.032 prot_G01657 [chloroplast] + 0.00481268 prot_G01660 [chloroplast] + 0.0162728 prot_G01722 [chloroplast] + 0.0149979 prot_P56759 [chloroplast] + 0.00568091 prot_P56760 [chloroplast] -> Adenosine 5-diphosphate [chloroplast] + Orthophosphate [chloroplast] + 4 H+, proton [thylakoidLumen]
   Genes: ATIshikawa_CG10150 and ATIshikawa_CG10270 and ATIshikawa_CG10730 and ATIshikawa_CG10870 and AtCg00130 and AtCg00140

23. ATPase (ATPase_h_EXP_109), EC 3.6.3.14
   Adenosine 5-diphosphate [chloroplast] + Orthophosphate [chloroplast] + 4 H+, proton [thylakoidLumen] + 0.032 prot_G01543 [chloroplast] + 0.00481268 prot_G01568 [chloroplast] + 0.0328775 prot_G01654 [chloroplast] + 0.0162728 prot_G01722 [chloroplast] + 0.0149979 prot_P56759 [chloroplast] + 0.00568091 prot_P56760 [chloroplast] -> H2O, water [chloroplast] + Adenosine 5-triphosphate [chloroplast] + 3 H+, proton [chloroplast]
   Genes: ATIshikawa_CG10150 and ATIshikawa_CG10270 and ATIshikawa_CG10720 and ATIshikawa_CG10880 and AtCg00130 and AtCg00140

24. ATPase (reversible) (ATPase_h_REV_EXP_109), EC 3.6.3.14
   H2O, water [chloroplast] + Adenosine 5-triphosphate [chloroplast] + 3 H+, proton [chloroplast] + 0.032 prot_G01543 [chloroplast] + 0.00481268 prot_G01568 [chloroplast] + 0.0328775 prot_G01654 [chloroplast] + 0.0162728 prot_G01722 [chloroplast] + 0.0149979 prot_P56759 [chloroplast] + 0.00568091 prot_P56760 [chloroplast] -> Adenosine 5-diphosphate [chloroplast] + Orthophosphate [chloroplast] + 4 H+, proton [thylakoidLumen]
   Genes: ATIshikawa_CG10150 and ATIshikawa_CG10270 and ATIshikawa_CG10720 and ATIshikawa_CG10880 and AtCg00130 and AtCg00140

25. ATPase (ATPase_h_EXP_11), EC 3.6.3.14
   Adenosine 5-diphosphate [chloroplast] + Orthophosphate [chloroplast] + 4 H+, proton [thylakoidLumen] + 0.032 prot_G01543 [chloroplast] + 0.00481268 prot_G01572 [chloroplast] + 0.0328775 prot_G01702 [chloroplast] + 0.0162728 prot_G01722 [chloroplast] + 0.0149979 prot_P56759 [chloroplast] + 0.00568091 prot_P56760 [chloroplast] -> H2O, water [chloroplast] + Adenosine 5-triphosphate [chloroplast] + 3 H+, proton [chloroplast]
   Genes: ATIshikawa_CG10260 and ATIshikawa_CG10270 and ATIshikawa_CG10880 and ATIshikawa_CG11100 and AtCg00130 and AtCg00140

26. ATPase (reversible) (ATPase_h_REV_EXP_11), EC 3.6.3.14
   H2O, water [chloroplast] + Adenosine 5-triphosphate [chloroplast] + 3 H+, proton [chloroplast] + 0.032 prot_G01543 [chloroplast] + 0.00481268 prot_G01572 [chloroplast] + 0.0328775 prot_G01702 [chloroplast] + 0.0162728 prot_G01722 [chloroplast] + 0.0149979 prot_P56759 [chloroplast] + 0.00568091 prot_P56760 [chloroplast] -> Adenosine 5-diphosphate [chloroplast] + Orthophosphate [chloroplast] + 4 H+, proton [thylakoidLumen]
   Genes: ATIshikawa_CG10260 and ATIshikawa_CG10270 and ATIshikawa_CG10880 and ATIshikawa_CG11100 and AtCg00130 and AtCg00140

27. ATPase (ATPase_h_EXP_110), EC 3.6.3.14
   Adenosine 5-diphosphate [chloroplast] + Orthophosphate [chloroplast] + 4 H+, proton [thylakoidLumen] + 0.032 prot_G01597 [chloroplast] + 0.00481268 prot_G01617 [chloroplast] + 0.0162728 prot_G01622 [chloroplast] + 0.0328775 prot_G01702 [chloroplast] + 0.0149979 prot_P56759 [chloroplast] + 0.00568091 prot_P56760 [chloroplast] -> H2O, water [chloroplast] + Adenosine 5-triphosphate [chloroplast] + 3 H+, proton [chloroplast]
   Genes: ATIshikawa_CG10160 and ATIshikawa_CG10260 and ATIshikawa_CG10600 and ATIshikawa_CG10990 and AtCg00130 and AtCg00140

28. ATPase (reversible) (ATPase_h_REV_EXP_110), EC 3.6.3.14
   H2O, water [chloroplast] + Adenosine 5-triphosphate [chloroplast] + 3 H+, proton [chloroplast] + 0.032 prot_G01597 [chloroplast] + 0.00481268 prot_G01617 [chloroplast] + 0.0162728 prot_G01622 [chloroplast] + 0.0328775 prot_G01702 [chloroplast] + 0.0149979 prot_P56759 [chloroplast] + 0.00568091 prot_P56760 [chloroplast] -> Adenosine 5-diphosphate [chloroplast] + Orthophosphate [chloroplast] + 4 H+, proton [thylakoidLumen]
   Genes: ATIshikawa_CG10160 and ATIshikawa_CG10260 and ATIshikawa_CG10600 and ATIshikawa_CG10990 and AtCg00130 and AtCg00140

29. ATPase (ATPase_h_EXP_111), EC 3.6.3.14
   Adenosine 5-diphosphate [chloroplast] + Orthophosphate [chloroplast] + 4 H+, proton [thylakoidLumen] + 0.0162728 prot_G01622 [chloroplast] + 0.00481268 prot_G01626 [chloroplast] + 0.0186702 prot_G01691 [chloroplast] + 0.0328775 prot_G01702 [chloroplast] + 0.0149979 prot_P56759 [chloroplast] + 0.00568091 prot_P56760 [chloroplast] -> H2O, water [chloroplast] + Adenosine 5-triphosphate [chloroplast] + 3 H+, proton [chloroplast]
   Genes: ATIshikawa_CG10160 and ATIshikawa_CG10260 and ATIshikawa_CG10590 and ATIshikawa_CG11000 and AtCg00130 and AtCg00140

30. ATPase (reversible) (ATPase_h_REV_EXP_111), EC 3.6.3.14
   H2O, water [chloroplast] + Adenosine 5-triphosphate [chloroplast] + 3 H+, proton [chloroplast] + 0.0162728 prot_G01622 [chloroplast] + 0.00481268 prot_G01626 [chloroplast] + 0.0186702 prot_G01691 [chloroplast] + 0.0328775 prot_G01702 [chloroplast] + 0.0149979 prot_P56759 [chloroplast] + 0.00568091 prot_P56760 [chloroplast] -> Adenosine 5-diphosphate [chloroplast] + Orthophosphate [chloroplast] + 4 H+, proton [thylakoidLumen]
   Genes: ATIshikawa_CG10160 and ATIshikawa_CG10260 and ATIshikawa_CG10590 and ATIshikawa_CG11000 and AtCg00130 and AtCg00140

31. ATPase (ATPase_h_EXP_112), EC 3.6.3.14
   Adenosine 5-diphosphate [chloroplast] + Orthophosphate [chloroplast] + 4 H+, proton [thylakoidLumen] + 0.032 prot_G01597 [chloroplast] + 0.00481268 prot_G01617 [chloroplast] + 0.0328775 prot_G01654 [chloroplast] + 0.0162728 prot_G01722 [chloroplast] + 0.0149979 prot_P56759 [chloroplast] + 0.00568091 prot_P56760 [chloroplast] -> H2O, water [chloroplast] + Adenosine 5-triphosphate [chloroplast] + 3 H+, proton [chloroplast]
   Genes: ATIshikawa_CG10150 and ATIshikawa_CG10270 and ATIshikawa_CG10600 and ATIshikawa_CG10990 and AtCg00130 and AtCg00140

32. ATPase (reversible) (ATPase_h_REV_EXP_112), EC 3.6.3.14
   H2O, water [chloroplast] + Adenosine 5-triphosphate [chloroplast] + 3 H+, proton [chloroplast] + 0.032 prot_G01597 [chloroplast] + 0.00481268 prot_G01617 [chloroplast] + 0.0328775 prot_G01654 [chloroplast] + 0.0162728 prot_G01722 [chloroplast] + 0.0149979 prot_P56759 [chloroplast] + 0.00568091 prot_P56760 [chloroplast] -> Adenosine 5-diphosphate [chloroplast] + Orthophosphate [chloroplast] + 4 H+, proton [thylakoidLumen]
   Genes: ATIshikawa_CG10150 and ATIshikawa_CG10270 and ATIshikawa_CG10600 and ATIshikawa_CG10990 and AtCg00130 and AtCg00140

33. ATPase (ATPase_h_EXP_113), EC 3.6.3.14
   Adenosine 5-diphosphate [chloroplast] + Orthophosphate [chloroplast] + 4 H+, proton [thylakoidLumen] + 0.00481268 prot_G01626 [chloroplast] + 0.0328775 prot_G01654 [chloroplast] + 0.0186702 prot_G01691 [chloroplast] + 0.0162728 prot_G01722 [chloroplast] + 0.0149979 prot_P56759 [chloroplast] + 0.00568091 prot_P56760 [chloroplast] -> H2O, water [chloroplast] + Adenosine 5-triphosphate [chloroplast] + 3 H+, proton [chloroplast]
   Genes: ATIshikawa_CG10150 and ATIshikawa_CG10270 and ATIshikawa_CG10590 and ATIshikawa_CG11000 and AtCg00130 and AtCg00140

34. ATPase (reversible) (ATPase_h_REV_EXP_113), EC 3.6.3.14
   H2O, water [chloroplast] + Adenosine 5-triphosphate [chloroplast] + 3 H+, proton [chloroplast] + 0.00481268 prot_G01626 [chloroplast] + 0.0328775 prot_G01654 [chloroplast] + 0.0186702 prot_G01691 [chloroplast] + 0.0162728 prot_G01722 [chloroplast] + 0.0149979 prot_P56759 [chloroplast] + 0.00568091 prot_P56760 [chloroplast] -> Adenosine 5-diphosphate [chloroplast] + Orthophosphate [chloroplast] + 4 H+, proton [thylakoidLumen]
   Genes: ATIshikawa_CG10150 and ATIshikawa_CG10270 and ATIshikawa_CG10590 and ATIshikawa_CG11000 and AtCg00130 and AtCg00140

35. ATPase (ATPase_h_EXP_114), EC 3.6.3.14
   Adenosine 5-diphosphate [chloroplast] + Orthophosphate [chloroplast] + 4 H+, proton [thylakoidLumen] + 0.00481268 prot_G01572 [chloroplast] + 0.032 prot_G01597 [chloroplast] + 0.0162728 prot_G01622 [chloroplast] + 0.0328775 prot_G01654 [chloroplast] + 0.0149979 prot_P56759 [chloroplast] + 0.00568091 prot_P56760 [chloroplast] -> H2O, water [chloroplast] + Adenosine 5-triphosphate [chloroplast] + 3 H+, proton [chloroplast]
   Genes: ATIshikawa_CG10150 and ATIshikawa_CG10160 and ATIshikawa_CG10600 and ATIshikawa_CG11100 and AtCg00130 and AtCg00140

36. ATPase (reversible) (ATPase_h_REV_EXP_114), EC 3.6.3.14
   H2O, water [chloroplast] + Adenosine 5-triphosphate [chloroplast] + 3 H+, proton [chloroplast] + 0.00481268 prot_G01572 [chloroplast] + 0.032 prot_G01597 [chloroplast] + 0.0162728 prot_G01622 [chloroplast] + 0.0328775 prot_G01654 [chloroplast] + 0.0149979 prot_P56759 [chloroplast] + 0.00568091 prot_P56760 [chloroplast] -> Adenosine 5-diphosphate [chloroplast] + Orthophosphate [chloroplast] + 4 H+, proton [thylakoidLumen]
   Genes: ATIshikawa_CG10150 and ATIshikawa_CG10160 and ATIshikawa_CG10600 and ATIshikawa_CG11100 and AtCg00130 and AtCg00140

37. ATPase (ATPase_h_EXP_115), EC 3.6.3.14
   Adenosine 5-diphosphate [chloroplast] + Orthophosphate [chloroplast] + 4 H+, proton [thylakoidLumen] + 0.0162728 prot_G01622 [chloroplast] + 0.00481268 prot_G01626 [chloroplast] + 0.0328775 prot_G01654 [chloroplast] + 0.032 prot_G01709 [chloroplast] + 0.0149979 prot_P56759 [chloroplast] + 0.00568091 prot_P56760 [chloroplast] -> H2O, water [chloroplast] + Adenosine 5-triphosphate [chloroplast] + 3 H+, proton [chloroplast]
   Genes: ATIshikawa_CG10150 and ATIshikawa_CG10160 and ATIshikawa_CG10590 and ATIshikawa_CG11110 and AtCg00130 and AtCg00140

38. ATPase (reversible) (ATPase_h_REV_EXP_115), EC 3.6.3.14
   H2O, water [chloroplast] + Adenosine 5-triphosphate [chloroplast] + 3 H+, proton [chloroplast] + 0.0162728 prot_G01622 [chloroplast] + 0.00481268 prot_G01626 [chloroplast] + 0.0328775 prot_G01654 [chloroplast] + 0.032 prot_G01709 [chloroplast] + 0.0149979 prot_P56759 [chloroplast] + 0.00568091 prot_P56760 [chloroplast] -> Adenosine 5-diphosphate [chloroplast] + Orthophosphate [chloroplast] + 4 H+, proton [thylakoidLumen]
   Genes: ATIshikawa_CG10150 and ATIshikawa_CG10160 and ATIshikawa_CG10590 and ATIshikawa_CG11110 and AtCg00130 and AtCg00140

39. ATPase (ATPase_h_EXP_116), EC 3.6.3.14
   Adenosine 5-diphosphate [chloroplast] + Orthophosphate [chloroplast] + 4 H+, proton [thylakoidLumen] + 0.0162728 prot_G01580 [chloroplast] + 0.00481268 prot_G01617 [chloroplast] + 0.032 prot_G01657 [chloroplast] + 0.0328775 prot_G01702 [chloroplast] + 0.0149979 prot_P56759 [chloroplast] + 0.00568091 prot_P56760 [chloroplast] -> H2O, water [chloroplast] + Adenosine 5-triphosphate [chloroplast] + 3 H+, proton [chloroplast]
   Genes: ATIshikawa_CG10030 and ATIshikawa_CG10260 and ATIshikawa_CG10730 and ATIshikawa_CG10990 and AtCg00130 and AtCg00140

40. ATPase (reversible) (ATPase_h_REV_EXP_116), EC 3.6.3.14
   H2O, water [chloroplast] + Adenosine 5-triphosphate [chloroplast] + 3 H+, proton [chloroplast] + 0.0162728 prot_G01580 [chloroplast] + 0.00481268 prot_G01617 [chloroplast] + 0.032 prot_G01657 [chloroplast] + 0.0328775 prot_G01702 [chloroplast] + 0.0149979 prot_P56759 [chloroplast] + 0.00568091 prot_P56760 [chloroplast] -> Adenosine 5-diphosphate [chloroplast] + Orthophosphate [chloroplast] + 4 H+, proton [thylakoidLumen]
   Genes: ATIshikawa_CG10030 and ATIshikawa_CG10260 and ATIshikawa_CG10730 and ATIshikawa_CG10990 and AtCg00130 and AtCg00140

41. ATPase (ATPase_h_EXP_117), EC 3.6.3.14
   Adenosine 5-diphosphate [chloroplast] + Orthophosphate [chloroplast] + 4 H+, proton [thylakoidLumen] + 0.00481268 prot_G01568 [chloroplast] + 0.0162728 prot_G01580 [chloroplast] + 0.0186702 prot_G01691 [chloroplast] + 0.0328775 prot_G01702 [chloroplast] + 0.0149979 prot_P56759 [chloroplast] + 0.00568091 prot_P56760 [chloroplast] -> H2O, water [chloroplast] + Adenosine 5-triphosphate [chloroplast] + 3 H+, proton [chloroplast]
   Genes: ATIshikawa_CG10030 and ATIshikawa_CG10260 and ATIshikawa_CG10720 and ATIshikawa_CG11000 and AtCg00130 and AtCg00140

42. ATPase (reversible) (ATPase_h_REV_EXP_117), EC 3.6.3.14
   H2O, water [chloroplast] + Adenosine 5-triphosphate [chloroplast] + 3 H+, proton [chloroplast] + 0.00481268 prot_G01568 [chloroplast] + 0.0162728 prot_G01580 [chloroplast] + 0.0186702 prot_G01691 [chloroplast] + 0.0328775 prot_G01702 [chloroplast] + 0.0149979 prot_P56759 [chloroplast] + 0.00568091 prot_P56760 [chloroplast] -> Adenosine 5-diphosphate [chloroplast] + Orthophosphate [chloroplast] + 4 H+, proton [thylakoidLumen]
   Genes: ATIshikawa_CG10030 and ATIshikawa_CG10260 and ATIshikawa_CG10720 and ATIshikawa_CG11000 and AtCg00130 and AtCg00140

43. ATPase (ATPase_h_EXP_118), EC 3.6.3.14
   Adenosine 5-diphosphate [chloroplast] + Orthophosphate [chloroplast] + 4 H+, proton [thylakoidLumen] + 0.00481268 prot_G01572 [chloroplast] + 0.0162728 prot_G01580 [chloroplast] + 0.0328775 prot_G01654 [chloroplast] + 0.032 prot_G01657 [chloroplast] + 0.0149979 prot_P56759 [chloroplast] + 0.00568091 prot_P56760 [chloroplast] -> H2O, water [chloroplast] + Adenosine 5-triphosphate [chloroplast] + 3 H+, proton [chloroplast]
   Genes: ATIshikawa_CG10030 and ATIshikawa_CG10150 and ATIshikawa_CG10730 and ATIshikawa_CG11100 and AtCg00130 and AtCg00140

44. ATPase (reversible) (ATPase_h_REV_EXP_118), EC 3.6.3.14
   H2O, water [chloroplast] + Adenosine 5-triphosphate [chloroplast] + 3 H+, proton [chloroplast] + 0.00481268 prot_G01572 [chloroplast] + 0.0162728 prot_G01580 [chloroplast] + 0.0328775 prot_G01654 [chloroplast] + 0.032 prot_G01657 [chloroplast] + 0.0149979 prot_P56759 [chloroplast] + 0.00568091 prot_P56760 [chloroplast] -> Adenosine 5-diphosphate [chloroplast] + Orthophosphate [chloroplast] + 4 H+, proton [thylakoidLumen]
   Genes: ATIshikawa_CG10030 and ATIshikawa_CG10150 and ATIshikawa_CG10730 and ATIshikawa_CG11100 and AtCg00130 and AtCg00140

45. ATPase (ATPase_h_EXP_119), EC 3.6.3.14
   Adenosine 5-diphosphate [chloroplast] + Orthophosphate [chloroplast] + 4 H+, proton [thylakoidLumen] + 0.00481268 prot_G01568 [chloroplast] + 0.0162728 prot_G01580 [chloroplast] + 0.0328775 prot_G01654 [chloroplast] + 0.032 prot_G01709 [chloroplast] + 0.0149979 prot_P56759 [chloroplast] + 0.00568091 prot_P56760 [chloroplast] -> H2O, water [chloroplast] + Adenosine 5-triphosphate [chloroplast] + 3 H+, proton [chloroplast]
   Genes: ATIshikawa_CG10030 and ATIshikawa_CG10150 and ATIshikawa_CG10720 and ATIshikawa_CG11110 and AtCg00130 and AtCg00140

46. ATPase (reversible) (ATPase_h_REV_EXP_119), EC 3.6.3.14
   H2O, water [chloroplast] + Adenosine 5-triphosphate [chloroplast] + 3 H+, proton [chloroplast] + 0.00481268 prot_G01568 [chloroplast] + 0.0162728 prot_G01580 [chloroplast] + 0.0328775 prot_G01654 [chloroplast] + 0.032 prot_G01709 [chloroplast] + 0.0149979 prot_P56759 [chloroplast] + 0.00568091 prot_P56760 [chloroplast] -> Adenosine 5-diphosphate [chloroplast] + Orthophosphate [chloroplast] + 4 H+, proton [thylakoidLumen]
   Genes: ATIshikawa_CG10030 and ATIshikawa_CG10150 and ATIshikawa_CG10720 and ATIshikawa_CG11110 and AtCg00130 and AtCg00140

47. ATPase (ATPase_h_EXP_12), EC 3.6.3.14
   Adenosine 5-diphosphate [chloroplast] + Orthophosphate [chloroplast] + 4 H+, proton [thylakoidLumen] + 0.00481268 prot_G01660 [chloroplast] + 0.0328775 prot_G01702 [chloroplast] + 0.032 prot_G01709 [chloroplast] + 0.0162728 prot_G01722 [chloroplast] + 0.0149979 prot_P56759 [chloroplast] + 0.00568091 prot_P56760 [chloroplast] -> H2O, water [chloroplast] + Adenosine 5-triphosphate [chloroplast] + 3 H+, proton [chloroplast]
   Genes: ATIshikawa_CG10260 and ATIshikawa_CG10270 and ATIshikawa_CG10870 and ATIshikawa_CG11110 and AtCg00130 and AtCg00140

48. ATPase (reversible) (ATPase_h_REV_EXP_12), EC 3.6.3.14
   H2O, water [chloroplast] + Adenosine 5-triphosphate [chloroplast] + 3 H+, proton [chloroplast] + 0.00481268 prot_G01660 [chloroplast] + 0.0328775 prot_G01702 [chloroplast] + 0.032 prot_G01709 [chloroplast] + 0.0162728 prot_G01722 [chloroplast] + 0.0149979 prot_P56759 [chloroplast] + 0.00568091 prot_P56760 [chloroplast] -> Adenosine 5-diphosphate [chloroplast] + Orthophosphate [chloroplast] + 4 H+, proton [thylakoidLumen]
   Genes: ATIshikawa_CG10260 and ATIshikawa_CG10270 and ATIshikawa_CG10870 and ATIshikawa_CG11110 and AtCg00130 and AtCg00140

49. ATPase (ATPase_h_EXP_120), EC 3.6.3.14
   Adenosine 5-diphosphate [chloroplast] + Orthophosphate [chloroplast] + 4 H+, proton [thylakoidLumen] + 0.00481268 prot_G01617 [chloroplast] + 0.0328775 prot_G01641 [chloroplast] + 0.032 prot_G01657 [chloroplast] + 0.0162728 prot_G01722 [chloroplast] + 0.0149979 prot_P56759 [chloroplast] + 0.00568091 prot_P56760 [chloroplast] -> H2O, water [chloroplast] + Adenosine 5-triphosphate [chloroplast] + 3 H+, proton [chloroplast]
   Genes: ATIshikawa_CG10020 and ATIshikawa_CG10270 and ATIshikawa_CG10730 and ATIshikawa_CG10990 and AtCg00130 and AtCg00140

50. ATPase (reversible) (ATPase_h_REV_EXP_120), EC 3.6.3.14
   H2O, water [chloroplast] + Adenosine 5-triphosphate [chloroplast] + 3 H+, proton [chloroplast] + 0.00481268 prot_G01617 [chloroplast] + 0.0328775 prot_G01641 [chloroplast] + 0.032 prot_G01657 [chloroplast] + 0.0162728 prot_G01722 [chloroplast] + 0.0149979 prot_P56759 [chloroplast] + 0.00568091 prot_P56760 [chloroplast] -> Adenosine 5-diphosphate [chloroplast] + Orthophosphate [chloroplast] + 4 H+, proton [thylakoidLumen]
   Genes: ATIshikawa_CG10020 and ATIshikawa_CG10270 and ATIshikawa_CG10730 and ATIshikawa_CG10990 and AtCg00130 and AtCg00140

51. ATPase (ATPase_h_EXP_121), EC 3.6.3.14
   Adenosine 5-diphosphate [chloroplast] + Orthophosphate [chloroplast] + 4 H+, proton [thylakoidLumen] + 0.00481268 prot_G01568 [chloroplast] + 0.0328775 prot_G01641 [chloroplast] + 0.0186702 prot_G01691 [chloroplast] + 0.0162728 prot_G01722 [chloroplast] + 0.0149979 prot_P56759 [chloroplast] + 0.00568091 prot_P56760 [chloroplast] -> H2O, water [chloroplast] + Adenosine 5-triphosphate [chloroplast] + 3 H+, proton [chloroplast]
   Genes: ATIshikawa_CG10020 and ATIshikawa_CG10270 and ATIshikawa_CG10720 and ATIshikawa_CG11000 and AtCg00130 and AtCg00140

52. ATPase (reversible) (ATPase_h_REV_EXP_121), EC 3.6.3.14
   H2O, water [chloroplast] + Adenosine 5-triphosphate [chloroplast] + 3 H+, proton [chloroplast] + 0.00481268 prot_G01568 [chloroplast] + 0.0328775 prot_G01641 [chloroplast] + 0.0186702 prot_G01691 [chloroplast] + 0.0162728 prot_G01722 [chloroplast] + 0.0149979 prot_P56759 [chloroplast] + 0.00568091 prot_P56760 [chloroplast] -> Adenosine 5-diphosphate [chloroplast] + Orthophosphate [chloroplast] + 4 H+, proton [thylakoidLumen]
   Genes: ATIshikawa_CG10020 and ATIshikawa_CG10270 and ATIshikawa_CG10720 and ATIshikawa_CG11000 and AtCg00130 and AtCg00140

53. ATPase (ATPase_h_EXP_122), EC 3.6.3.14
   Adenosine 5-diphosphate [chloroplast] + Orthophosphate [chloroplast] + 4 H+, proton [thylakoidLumen] + 0.00481268 prot_G01572 [chloroplast] + 0.0162728 prot_G01622 [chloroplast] + 0.0328775 prot_G01641 [chloroplast] + 0.032 prot_G01657 [chloroplast] + 0.0149979 prot_P56759 [chloroplast] + 0.00568091 prot_P56760 [chloroplast] -> H2O, water [chloroplast] + Adenosine 5-triphosphate [chloroplast] + 3 H+, proton [chloroplast]
   Genes: ATIshikawa_CG10020 and ATIshikawa_CG10160 and ATIshikawa_CG10730 and ATIshikawa_CG11100 and AtCg00130 and AtCg00140

54. ATPase (reversible) (ATPase_h_REV_EXP_122), EC 3.6.3.14
   H2O, water [chloroplast] + Adenosine 5-triphosphate [chloroplast] + 3 H+, proton [chloroplast] + 0.00481268 prot_G01572 [chloroplast] + 0.0162728 prot_G01622 [chloroplast] + 0.0328775 prot_G01641 [chloroplast] + 0.032 prot_G01657 [chloroplast] + 0.0149979 prot_P56759 [chloroplast] + 0.00568091 prot_P56760 [chloroplast] -> Adenosine 5-diphosphate [chloroplast] + Orthophosphate [chloroplast] + 4 H+, proton [thylakoidLumen]
   Genes: ATIshikawa_CG10020 and ATIshikawa_CG10160 and ATIshikawa_CG10730 and ATIshikawa_CG11100 and AtCg00130 and AtCg00140

55. ATPase (ATPase_h_EXP_123), EC 3.6.3.14
   Adenosine 5-diphosphate [chloroplast] + Orthophosphate [chloroplast] + 4 H+, proton [thylakoidLumen] + 0.00481268 prot_G01568 [chloroplast] + 0.0162728 prot_G01622 [chloroplast] + 0.0328775 prot_G01641 [chloroplast] + 0.032 prot_G01709 [chloroplast] + 0.0149979 prot_P56759 [chloroplast] + 0.00568091 prot_P56760 [chloroplast] -> H2O, water [chloroplast] + Adenosine 5-triphosphate [chloroplast] + 3 H+, proton [chloroplast]
   Genes: ATIshikawa_CG10020 and ATIshikawa_CG10160 and ATIshikawa_CG10720 and ATIshikawa_CG11110 and AtCg00130 and AtCg00140

56. ATPase (reversible) (ATPase_h_REV_EXP_123), EC 3.6.3.14
   H2O, water [chloroplast] + Adenosine 5-triphosphate [chloroplast] + 3 H+, proton [chloroplast] + 0.00481268 prot_G01568 [chloroplast] + 0.0162728 prot_G01622 [chloroplast] + 0.0328775 prot_G01641 [chloroplast] + 0.032 prot_G01709 [chloroplast] + 0.0149979 prot_P56759 [chloroplast] + 0.00568091 prot_P56760 [chloroplast] -> Adenosine 5-diphosphate [chloroplast] + Orthophosphate [chloroplast] + 4 H+, proton [thylakoidLumen]
   Genes: ATIshikawa_CG10020 and ATIshikawa_CG10160 and ATIshikawa_CG10720 and ATIshikawa_CG11110 and AtCg00130 and AtCg00140

57. ATPase (ATPase_h_EXP_124), EC 3.6.3.14
   Adenosine 5-diphosphate [chloroplast] + Orthophosphate [chloroplast] + 4 H+, proton [thylakoidLumen] + 0.032 prot_G01597 [chloroplast] + 0.00481268 prot_G01660 [chloroplast] + 0.0328775 prot_G01702 [chloroplast] + 0.0162728 prot_G01722 [chloroplast] + 0.0149979 prot_P56759 [chloroplast] + 0.00568091 prot_P56760 [chloroplast] -> H2O, water [chloroplast] + Adenosine 5-triphosphate [chloroplast] + 3 H+, proton [chloroplast]
   Genes: ATIshikawa_CG10260 and ATIshikawa_CG10270 and ATIshikawa_CG10600 and ATIshikawa_CG10870 and AtCg00130 and AtCg00140

58. ATPase (reversible) (ATPase_h_REV_EXP_124), EC 3.6.3.14
   H2O, water [chloroplast] + Adenosine 5-triphosphate [chloroplast] + 3 H+, proton [chloroplast] + 0.032 prot_G01597 [chloroplast] + 0.00481268 prot_G01660 [chloroplast] + 0.0328775 prot_G01702 [chloroplast] + 0.0162728 prot_G01722 [chloroplast] + 0.0149979 prot_P56759 [chloroplast] + 0.00568091 prot_P56760 [chloroplast] -> Adenosine 5-diphosphate [chloroplast] + Orthophosphate [chloroplast] + 4 H+, proton [thylakoidLumen]
   Genes: ATIshikawa_CG10260 and ATIshikawa_CG10270 and ATIshikawa_CG10600 and ATIshikawa_CG10870 and AtCg00130 and AtCg00140

59. ATPase (ATPase_h_EXP_125), EC 3.6.3.14
   Adenosine 5-diphosphate [chloroplast] + Orthophosphate [chloroplast] + 4 H+, proton [thylakoidLumen] + 0.032 prot_G01543 [chloroplast] + 0.00481268 prot_G01626 [chloroplast] + 0.0328775 prot_G01702 [chloroplast] + 0.0162728 prot_G01722 [chloroplast] + 0.0149979 prot_P56759 [chloroplast] + 0.00568091 prot_P56760 [chloroplast] -> H2O, water [chloroplast] + Adenosine 5-triphosphate [chloroplast] + 3 H+, proton [chloroplast]
   Genes: ATIshikawa_CG10260 and ATIshikawa_CG10270 and ATIshikawa_CG10590 and ATIshikawa_CG10880 and AtCg00130 and AtCg00140

60. ATPase (reversible) (ATPase_h_REV_EXP_125), EC 3.6.3.14
   H2O, water [chloroplast] + Adenosine 5-triphosphate [chloroplast] + 3 H+, proton [chloroplast] + 0.032 prot_G01543 [chloroplast] + 0.00481268 prot_G01626 [chloroplast] + 0.0328775 prot_G01702 [chloroplast] + 0.0162728 prot_G01722 [chloroplast] + 0.0149979 prot_P56759 [chloroplast] + 0.00568091 prot_P56760 [chloroplast] -> Adenosine 5-diphosphate [chloroplast] + Orthophosphate [chloroplast] + 4 H+, proton [thylakoidLumen]
   Genes: ATIshikawa_CG10260 and ATIshikawa_CG10270 and ATIshikawa_CG10590 and ATIshikawa_CG10880 and AtCg00130 and AtCg00140

61. ATPase (ATPase_h_EXP_126), EC 3.6.3.14
   Adenosine 5-diphosphate [chloroplast] + Orthophosphate [chloroplast] + 4 H+, proton [thylakoidLumen] + 0.00650071 prot_G01693 [chloroplast] + 0.0328775 prot_G01702 [chloroplast] + 0.032 prot_G01709 [chloroplast] + 0.0162728 prot_G01722 [chloroplast] + 0.0149979 prot_P56759 [chloroplast] + 0.00568091 prot_P56760 [chloroplast] -> H2O, water [chloroplast] + Adenosine 5-triphosphate [chloroplast] + 3 H+, proton [chloroplast]
   Genes: ATIshikawa_CG10260 and ATIshikawa_CG10270 and ATIshikawa_CG10350 and ATIshikawa_CG11110 and AtCg00130 and AtCg00140

62. ATPase (reversible) (ATPase_h_REV_EXP_126), EC 3.6.3.14
   H2O, water [chloroplast] + Adenosine 5-triphosphate [chloroplast] + 3 H+, proton [chloroplast] + 0.00650071 prot_G01693 [chloroplast] + 0.0328775 prot_G01702 [chloroplast] + 0.032 prot_G01709 [chloroplast] + 0.0162728 prot_G01722 [chloroplast] + 0.0149979 prot_P56759 [chloroplast] + 0.00568091 prot_P56760 [chloroplast] -> Adenosine 5-diphosphate [chloroplast] + Orthophosphate [chloroplast] + 4 H+, proton [thylakoidLumen]
   Genes: ATIshikawa_CG10260 and ATIshikawa_CG10270 and ATIshikawa_CG10350 and ATIshikawa_CG11110 and AtCg00130 and AtCg00140